Other glycan degradation - Geminocystis sp. NIES-3709
KEGG pathway gen00511
Organism: Geminocystis sp. NIES-3709 (Prokaryotes > Bacteria > Cyanobacteriota > Geminocystis)
Projected from a reference pathway through KEGG orthologs, so not all of it need apply to this organism.
Class: Metabolism > Glycan biosynthesis and metabolism

Genes
GM3709_372: alpha-mannosidase [K01191; EC 3.2.1.24]
GM3709_374: hypothetical protein [K17108; EC 3.2.1.45]
